One subsystem of S76_minglc_871_04-11-2021 (andreas-wagner-uzh/community-assembly-2022), a genome-scale metabolic model of an organism or community that the file does not name: 9 reactions.
The model file names no subsystems; reactions are grouped by the subsystem or pathway that their identifiers have in BiGG, VMH, KEGG or MetaCyc, so a group may be only a fragment of its pathway.

1. D-Glycerate:NAD+ oxidoreductase (carboxylating)
   NAD + CO2 + glyc-R → NADH + H+ + Oxaloglycolate  (cytosol)

2. tartrate dehydrogenase
   NAD + tartr-L ⇌ NADH + H+ + Oxaloglycolate  (cytosol)

3. (R)-Glycerate:NADP+ oxidoreductase
   NADP + glyc-R ⇌ NADPH + H+ + 2h3oppan  (cytosol)

4. (3S)-3-Carboxy-3-hydroxypropanoyl-CoA glyoxylate-lyase
   Malyl-CoA ⇌ Acetyl-CoA + glx  (cytosol)

5. rxn03440
   L-erythro-3-Methylmalyl-CoA → H2O + Mesaconyl-CoA  (cytosol)

6. Succinyl-CoA:oxalate CoA-transferase
   Succinyl-CoA + oxa ⇌ Succinate + oxalcoa  (cytosol)

7. Oxalyl-CoA carboxy-lyase
   oxalcoa → CO2 + forcoa  (cytosol)

8. glycine synthase
   NADH + CO2 + NH3 + H+ + 5-10-Methylenetetrahydrofolate → NAD + Glycine + Tetrahydrofolate  (cytosol)

9. (R,R)-Tartrate epimerase
   tartr-L ⇌ meso-Tartrate  (cytosol)

Subsystem: Glyoxylate and dicarboxylate metabolism